Pathway: Nitrogen cycle - Nostoc carneum
KEGG pathway ncw01310
Organism: Nostoc carneum (Prokaryotes > Bacteria > Cyanobacteriota > Nostoc)
The steps and any description are KEGG's general ones. This genome's genes are matched to them by orthology.
Only part of this genome's gene assignments is listed here.
Class: Pathway map

[Reactions]
  Nitrogen => Ammonia. 16 ATP + Nitrogen + 8 Reduced ferredoxin + 8 H+ + 16 H2O <=> 16 Orthophosphate + 16 ADP + 8 Oxidized ferredoxin + 2 Ammonia + Hydrogen (R05185, EC 1.18.6.1). Catalysed by nitrogenase iron protein NifH: NIES2107_08140, nifH2 (NIES2107_68140).
